One subsystem of Enterobacter-Hormaechei (paromita98/RECONSTRUCTION-OF-GENOME-SCALE-METABOLIC-MODEL), a genome-scale metabolic model of Enterobacter hormaechei: 7 reactions and 5 genes.

- 4 H+ + O2 + 4 Cytochrome c2+ → 2 H2O + 4 Cytochrome c3+ in the cytosol. Ferrocytochrome-c:oxygen oxidoreductase (EC 1.9.3.1), encoded by NZ_CP035385_1_1030587_1028599.
- Fumarate + Menaquinol 8 → Succinate + Menaquinone 8 in the cytosol. fumarate reductase (EC 1.3.5.1), encoded by (NZ_CP035385_1_1320998_1322761 or NZ_CP035385_1_1322780_1323493 or NZ_CP035385_1_413145_411496) and NZ_CP035385_1_410719_410327.
- Succinate + Ubiquinone-8 → Fumarate + Ubiquinol-8 in the cytosol. fumarate reductase complex (i.e. FRD, involved in anaerobic respiration, repressed in aerobic respiration) (EC 1.3.5.1), encoded by (NZ_CP035385_1_1320998_1322761 or NZ_CP035385_1_1322780_1323493 or NZ_CP035385_1_413145_411496) and NZ_CP035385_1_410719_410327.
- Fumarate + 2-Demethylmenaquinol 8 → Succinate + 2-Demethylmenaquinone 8 in the cytosol. fumarate reductase (EC 1.3.5.1), encoded by (NZ_CP035385_1_1320998_1322761 or NZ_CP035385_1_1322780_1323493 or NZ_CP035385_1_413145_411496) and NZ_CP035385_1_410719_410327.
- Succinate + Ubiquinone-6 → Fumarate + Ubiquinol-6 in the cytosol. Succinic dehydrogenase (EC 1.3.5.1), encoded by (NZ_CP035385_1_1320998_1322761 or NZ_CP035385_1_1322780_1323493 or NZ_CP035385_1_413145_411496) and NZ_CP035385_1_410719_410327.
- Fumarate [cytosol] + mql7 [extracellular space] ⇌ Succinate [cytosol] + Menaquinone 7 [extracellular space]. succinate dehydrogenase (menaquinol 7:0 proton) (EC 1.3.5.1), encoded by (NZ_CP035385_1_1320998_1322761 or NZ_CP035385_1_1322780_1323493 or NZ_CP035385_1_413145_411496) and NZ_CP035385_1_410719_410327.
- Fumarate [cytosol] + methymenaquinol 7 [extracellular space] → Succinate [cytosol] + methylmenaquinone 7 [extracellular space]. succinate dehydrogenase (methylmenaquinol 7: 0proton) (EC 1.3.5.1), encoded by (NZ_CP035385_1_1320998_1322761 or NZ_CP035385_1_1322780_1323493 or NZ_CP035385_1_413145_411496) and NZ_CP035385_1_410719_410327.

Genes: NZ_CP035385_1_1030587_1028599, NZ_CP035385_1_1320998_1322761, NZ_CP035385_1_1322780_1323493, NZ_CP035385_1_413145_411496, NZ_CP035385_1_410719_410327

Subsystem: succinate to chytochrome c oxidase via cytochrome c6